metaCycRxns (SysBioChalmers/RAVEN): methyl phomopsenoate biosynthesis
Organism: an organism or community that the file does not name
4 reactions.

- Isopentenyldiphosphate + Geranyldiphosphate → Farnesyldiphosphate + PPi. Geranyl-diphosphate:isopentenyl-diphosphate geranyltrans-transferase (EC 2.5.1.10), no gene assigned.
- Isopentenyldiphosphate + Farnesyldiphosphate → Geranylgeranyl diphosphate + PPi. trans,trans-Farnesyl-diphosphate:isopentenyl-diphosphate (EC 2.5.1.29), no gene assigned.
- Geranylgeranyl diphosphate → (1S,6aS,6bR,9aR,10aS)-1,4,7,7,9a-pentamethyl-1,2,3,5,6,6a,6b,7,8,9,9a,10-dodecahydrodicyclopenta[a,d]indene + PPi. RXN-17085, no gene assigned. PMID 19161275.
- (1S,6aS,6bR,9aR,10aS)-1,4,7,7,9a-pentamethyl-1,2,3,5,6,6a,6b,7,8,9,9a,10-dodecahydrodicyclopenta[a,d]indene → methyl phomopsenoate. RXN-17086, no gene assigned. PMID 19161275.